Butanoate metabolism in Clostridium indolis DSM 755
Subsystem of AGORA2 Clostridium indolis DSM 755, a genome-scale metabolic model of Clostridium indolis DSM 755, version 2.01. It holds 5 reactions and 8 genes.

reaction | equation | compartment | EC | gene rule | PMID
ACCOAT: acetyl-CoA: 4-hydroxybutanoate CoA transferase | 4-Hydroxybutanoate + Acetyl-CoA ⇌ 4-Hydroxybutyryl-CoA + Acetate | cytosol | 2.8.3.- | g.209340.CDS.3459 or g.209340.CDS.3853 | -
3HBCD: 3-hydroxybutyryl-CoA dehydratase | 4-Hydroxybutyryl-CoA ⇌ 3-Butenoyl-CoA + H2O | cytosol | 4.2.1.55 | g.209340.CDS.3130 | -
3BTCOAI: Vinylacetyl-CoA delta3-delta2-isomerase | 3-Butenoyl-CoA ⇌ crotonoyl-CoA(4-) | cytosol | 5.3.3.3 | g.209340.CDS.3130 | -
ACOAD1: acyl-CoA dehydrogenase (butanoyl-CoA) | crotonoyl-CoA(4-) + H+ + NADH ⇌ Butanoyl-CoA + NAD+ | cytosol | 1.3.8.1 | g.209340.CDS.3354 or g.209340.CDS.3201 or g.209340.CDS.3669 or g.209340.CDS.3719 | -
PHPB2i: acetoacetyl-CoA reductase reversible | Acetoacetyl-CoA + H+ + NADPH → (S)-3-hydroxybutanoyl-CoA(4-) + NADP+ | cytosol | - | g.209340.CDS.3683 or g.209340.CDS.3683 | -